One subsystem of modelPP_Amylase (edkerk/pcSecYeastSpecies), a genome-scale metabolic model of Komagataella phaffii GS115: 6212 reactions and 186 genes (part 5 of 29).
The model file names no subsystems; reactions are grouped by the subsystem or pathway that their identifiers have in BiGG, VMH, KEGG or MetaCyc, so a group may be only a fragment of its pathway.

1109. PAS c121 0002 M9 ERAD sec Dsk2p Rad23p Png1p Uba1p complex
   PAS_c121_0002_M9_misf_G6 [cytoplasm] -> 2 N-Acetyl-D-glucosamine 1-phosphate [cytoplasm] + 7 D-Mannose [endoplasmic reticulum] + PAS_c121_0002_misfolding [cytoplasm]

1110. PAS_c121_0002_M8_COPII_common_ERGLA_Sec12p_Sar1p_Sec23p_Sec24p_Erv29p COPII formation
   PAS_c121_0002_M8_COP_coated [endoplasmic reticulum] -> PAS_c121_0002_M8_COP_coated [cytoplasm]

1111. PAS_c121_0002_M8_COPII_common_ERGLA_Ypt1p_Uso1p_bug1p_Bet3p_Bet5p_Trs20p_Trs23p_Trs31p_Trs33p COPII fusion
   H2O [cytoplasm] + GTP [cytoplasm] + PAS_c121_0002_M8_COP_coated [cytoplasm] -> H+ [cytoplasm] + Phosphate [cytoplasm] + GDP [cytoplasm] + PAS_c121_0002_M8 [Golgi]

1112. PAS c121 0002 M8 GNG G4 mature GLER COPI formation Arf1p Gea2p Rer1p Erd2p Cop1p Sec26p Sec27p Sec21p Ret2p Sec28p Ret3p
   2 H2O [cytoplasm] + 2 GTP [cytoplasm] + PAS_c121_0002_M8_GNG_G4_mature [Golgi] -> 2 H+ [cytoplasm] + 2 Phosphate [cytoplasm] + 2 GDP [cytoplasm] + PAS_c121_0002_M8_GNG_G4_mature_COPI_G1 [cytoplasm]

1113. PAS c121 0002 M8 GNG G4 mature GLER COPI uncoating and fission Rer1p Ret2p Cop1p Sec27p Sec21p Bet1p
   PAS_c121_0002_M8_GNG_G4_mature_COPI_G1 [cytoplasm] -> PAS_c121_0002_mature [endoplasmic reticulum]

1114. PAS_c121_0002_M8_GNG_G4_mature_GLER3_final demand
   PAS_c121_0002_mature [endoplasmic reticulum] -> PAS_c121_0002_folding [endoplasmic reticulum membrane]

1115. G13MT_no_1_fwd_complex_formation
   PAS_c121_0002_folding [endoplasmic reticulum membrane] -> G13MT_no_1_fwd_complex [cytoplasm]

1116. G16MT_no_1_fwd_complex_formation
   PAS_c121_0002_folding [endoplasmic reticulum membrane] -> G16MT_no_1_fwd_complex [cytoplasm]

1117. PAS_chr1-1_0002_Post_translation_PSTA_sec_BIP_NEFS_complex
   22 H2O [cytoplasm] + 22 ATP [cytoplasm] + PAS_chr1-1_0002_translocate_3 [cytoplasm] -> 22 H+ [cytoplasm] + 22 Phosphate [cytoplasm] + 22 ADP [cytoplasm] + PAS_chr1-1_0002 [endoplasmic reticulum]

1118. PAS_chr1-1_0002_Signal peptidase
   H2O [cytoplasm] + PAS_chr1-1_0002_translocate_3 [cytoplasm] -> PAS_chr1-1_0002 [endoplasmic reticulum] + PAS_chr1-1_0002_sp [endoplasmic reticulum]

1119. PAS_chr1-1_0002_export sp to cytosol
   PAS_chr1-1_0002_sp [endoplasmic reticulum] -> PAS_chr1-1_0002_sp [cytoplasm]

1120. PAS_chr1-1_0002_Survaliancecplx formation of misfoled protein_Yos9p_Hrd1p_Hrd3p
   8 Ubiquitin_for_Transfer [cytoplasm] + PAS_chr1-1_0002_misf_G5 [endoplasmic reticulum] -> 8 Ubiquitin [cytoplasm] + PAS_chr1-1_0002_misf_G6 [cytoplasm]

1121. PAS_chr1-1_0002_COPII_common_ERGLA_Sec12p_Sar1p_Sec23p_Sec24p_Erv29p COPII formation
   PAS_chr1-1_0002_COP_coated [endoplasmic reticulum] -> PAS_chr1-1_0002_COP_coated [cytoplasm]

1122. PAS_chr1-1_0002_COPII_common_ERGLA_Ypt1p_Uso1p_bug1p_Bet3p_Bet5p_Trs20p_Trs23p_Trs31p_Trs33p COPII fusion
   H2O [cytoplasm] + GTP [cytoplasm] + PAS_chr1-1_0002_COP_coated [cytoplasm] -> H+ [cytoplasm] + Phosphate [cytoplasm] + GDP [cytoplasm] + PAS_chr1-1_0002 [Golgi]

1123. PAS chr1-1 0002 mature LDSV Arf1p Sec3p Sec5p Sec6p Sec8p Sec10p Sec15p Exo70p Exo84p Sec4p Chc1p Clc1p
   H2O [cytoplasm] + GTP [cytoplasm] + PAS_chr1-1_0002_mature [Golgi] -> H+ [cytoplasm] + Phosphate [cytoplasm] + GDP [cytoplasm] + PAS_chr1-1_0002_folding [cell envelope]

1124. ATPS_no_1_fwd_complex_formation
   PAS_chr1-1_0002_folding [cell envelope] -> ATPS_no_1_fwd_complex [cytoplasm]

1125. NTP1_no_3_fwd_complex_formation
   PAS_chr1-1_0002_folding [cell envelope] -> NTP1_no_3_fwd_complex [cytoplasm]

1126. PAS_chr1-1_0009 Signal peptidase
   H2O [cytoplasm] + PAS_chr1-1_0009_translocate_3 [cytoplasm] -> PAS_chr1-1_0009 [endoplasmic reticulum] + PAS_chr1-1_0009_sp [endoplasmic reticulum]

1127. PAS_chr1-1_0009_export sp to cytosol
   PAS_chr1-1_0009_sp [endoplasmic reticulum] -> PAS_chr1-1_0009_sp [cytoplasm]

1128. PAS chr1-1 0009 M9 ERADM sec Sbh1p Sss1p Ssh1p Cdc48p Ubx2p Ufd1p Npl4p complex
   8 Ubiquitin_for_Transfer [cytoplasm] + PAS_chr1-1_0009_M9_misf_G5 [endoplasmic reticulum] -> 8 Ubiquitin [cytoplasm] + PAS_chr1-1_0009_M9_misf_G6 [cytoplasm]

1129. PAS chr1-1 0009 M9 ERAD sec Dsk2p Rad23p Png1p Uba1p complex
   PAS_chr1-1_0009_M9_misf_G6 [cytoplasm] -> 4 N-Acetyl-D-glucosamine 1-phosphate [cytoplasm] + 14 D-Mannose [endoplasmic reticulum] + PAS_chr1-1_0009_misfolding [cytoplasm]

1130. PAS_chr1-1_0009_M8_COPII_common_ERGLA_Sec12p_Sar1p_Sec23p_Sec24p_Erv29p COPII formation
   PAS_chr1-1_0009_M8_COP_coated [endoplasmic reticulum] -> PAS_chr1-1_0009_M8_COP_coated [cytoplasm]

1131. PAS_chr1-1_0009_M8_COPII_common_ERGLA_Ypt1p_Uso1p_bug1p_Bet3p_Bet5p_Trs20p_Trs23p_Trs31p_Trs33p COPII fusion
   H2O [cytoplasm] + GTP [cytoplasm] + PAS_chr1-1_0009_M8_COP_coated [cytoplasm] -> H+ [cytoplasm] + Phosphate [cytoplasm] + GDP [cytoplasm] + PAS_chr1-1_0009_M8 [Golgi]

1132. PAS chr1-1 0009 M8 GNG G4 mature GLER COPI formation Arf1p Gea2p Rer1p Erd2p Cop1p Sec26p Sec27p Sec21p Ret2p Sec28p Ret3p
   2 H2O [cytoplasm] + 2 GTP [cytoplasm] + PAS_chr1-1_0009_M8_GNG_G4_mature [Golgi] -> 2 H+ [cytoplasm] + 2 Phosphate [cytoplasm] + 2 GDP [cytoplasm] + PAS_chr1-1_0009_M8_GNG_G4_mature_COPI_G1 [cytoplasm]

1133. PAS chr1-1 0009 M8 GNG G4 mature GLER COPI uncoating and fission Rer1p Ret2p Cop1p Sec27p Sec21p Bet1p
   PAS_chr1-1_0009_M8_GNG_G4_mature_COPI_G1 [cytoplasm] -> PAS_chr1-1_0009_mature [endoplasmic reticulum]

1134. PAS_chr1-1_0009_M8_GNG_G4_mature_GLER3_final demand
   PAS_chr1-1_0009_mature [endoplasmic reticulum] -> PAS_chr1-1_0009_folding [endoplasmic reticulum membrane]

1135. plbpc_ppe2_no_2_fwd_complex_formation
   PAS_chr1-1_0009_folding [endoplasmic reticulum membrane] -> plbpc_ppe2_no_2_fwd_complex [cytoplasm]

1136. LPASE_no_1_fwd_complex_formation
   PAS_chr1-1_0009_folding [endoplasmic reticulum membrane] -> LPASE_no_1_fwd_complex [cytoplasm]

1137. lplipa2_no_2_fwd_complex_formation
   PAS_chr1-1_0009_folding [endoplasmic reticulum membrane] -> lplipa2_no_2_fwd_complex [cytoplasm]

1138. PAS_chr1-1_0013_Post_translation_PSTA_sec_BIP_NEFS_complex
   14 H2O [cytoplasm] + 14 ATP [cytoplasm] + PAS_chr1-1_0013_translocate_3 [cytoplasm] -> 14 H+ [cytoplasm] + 14 Phosphate [cytoplasm] + 14 ADP [cytoplasm] + PAS_chr1-1_0013 [endoplasmic reticulum]

1139. PAS_chr1-1_0013_Signal peptidase
   H2O [cytoplasm] + PAS_chr1-1_0013_translocate_3 [cytoplasm] -> PAS_chr1-1_0013 [endoplasmic reticulum] + PAS_chr1-1_0013_sp [endoplasmic reticulum]

1140. PAS_chr1-1_0013_export sp to cytosol
   PAS_chr1-1_0013_sp [endoplasmic reticulum] -> PAS_chr1-1_0013_sp [cytoplasm]

1141. PAS_chr1-1_0013_ERADM_sec_Sbh1p_Sss1p_Ssh1p_Cdc48p_Ubx2p_Ufd1p_Npl4p_complex
   8 Ubiquitin_for_Transfer [cytoplasm] + PAS_chr1-1_0013_misf_G5 [endoplasmic reticulum] -> 8 Ubiquitin [cytoplasm] + PAS_chr1-1_0013_misf_G6 [cytoplasm]

1142. PAS_chr1-1_0013_COPII_common_ERGLA_Sec12p_Sar1p_Sec23p_Sec24p_Erv29p COPII formation
   PAS_chr1-1_0013_COP_coated [endoplasmic reticulum] -> PAS_chr1-1_0013_COP_coated [cytoplasm]

1143. PAS_chr1-1_0013_COPII_common_ERGLA_Ypt1p_Uso1p_bug1p_Bet3p_Bet5p_Trs20p_Trs23p_Trs31p_Trs33p COPII fusion
   H2O [cytoplasm] + GTP [cytoplasm] + PAS_chr1-1_0013_COP_coated [cytoplasm] -> H+ [cytoplasm] + Phosphate [cytoplasm] + GDP [cytoplasm] + PAS_chr1-1_0013 [Golgi]

1144. PAS chr1-1 0013 mature GLER COPI formation Arf1p Gea2p Rer1p Erd2p Cop1p Sec26p Sec27p Sec21p Ret2p Sec28p Ret3p
   2 H2O [cytoplasm] + 2 GTP [cytoplasm] + PAS_chr1-1_0013_mature [Golgi] -> 2 H+ [cytoplasm] + 2 Phosphate [cytoplasm] + 2 GDP [cytoplasm] + PAS_chr1-1_0013_mature_COPI_G1 [cytoplasm]

1145. PAS chr1-1 0013 mature GLER COPI uncoating and fission Rer1p Ret2p Cop1p Sec27p Sec21p Bet1p
   PAS_chr1-1_0013_mature_COPI_G1 [cytoplasm] -> PAS_chr1-1_0013_mature [endoplasmic reticulum]

1146. PAS_chr1-1_0013_mature_GLER3_final demand
   PAS_chr1-1_0013_mature [endoplasmic reticulum] -> PAS_chr1-1_0013_folding [endoplasmic reticulum membrane]

1147. CER8DS16_no_1_fwd_complex_formation
   PAS_chr1-1_0013_folding [endoplasmic reticulum membrane] -> CER8DS16_no_1_fwd_complex [cytoplasm]

1148. CER8DS18_no_1_fwd_complex_formation
   PAS_chr1-1_0013_folding [endoplasmic reticulum membrane] -> CER8DS18_no_1_fwd_complex [cytoplasm]

1149. CER8DS2d16_no_1_fwd_complex_formation
   PAS_chr1-1_0013_folding [endoplasmic reticulum membrane] -> CER8DS2d16_no_1_fwd_complex [cytoplasm]

1150. CER8DS2d18_no_1_fwd_complex_formation
   PAS_chr1-1_0013_folding [endoplasmic reticulum membrane] -> CER8DS2d18_no_1_fwd_complex [cytoplasm]

1151. PAS_chr1-1_0028_Post_translation_PSTA_sec_BIP_NEFS_complex
   13 H2O [cytoplasm] + 13 ATP [cytoplasm] + PAS_chr1-1_0028_translocate_3 [cytoplasm] -> 13 H+ [cytoplasm] + 13 Phosphate [cytoplasm] + 13 ADP [cytoplasm] + PAS_chr1-1_0028 [endoplasmic reticulum]

1152. PAS_chr1-1_0028_Signal peptidase
   H2O [cytoplasm] + PAS_chr1-1_0028_translocate_3 [cytoplasm] -> PAS_chr1-1_0028 [endoplasmic reticulum] + PAS_chr1-1_0028_sp [endoplasmic reticulum]

1153. PAS_chr1-1_0028_export sp to cytosol
   PAS_chr1-1_0028_sp [endoplasmic reticulum] -> PAS_chr1-1_0028_sp [cytoplasm]

1154. PAS_chr1-1_0028_Survaliancecplx formation of misfoled protein_Yos9p_Hrd1p_Hrd3p
   8 Ubiquitin_for_Transfer [cytoplasm] + PAS_chr1-1_0028_misf_G5 [endoplasmic reticulum] -> 8 Ubiquitin [cytoplasm] + PAS_chr1-1_0028_misf_G6 [cytoplasm]

1155. PAS_chr1-1_0028_COPII_common_ERGLA_Sec12p_Sar1p_Sec23p_Sec24p_Erv29p COPII formation
   PAS_chr1-1_0028_COP_coated [endoplasmic reticulum] -> PAS_chr1-1_0028_COP_coated [cytoplasm]

1156. PAS_chr1-1_0028_COPII_common_ERGLA_Ypt1p_Uso1p_bug1p_Bet3p_Bet5p_Trs20p_Trs23p_Trs31p_Trs33p COPII fusion
   H2O [cytoplasm] + GTP [cytoplasm] + PAS_chr1-1_0028_COP_coated [cytoplasm] -> H+ [cytoplasm] + Phosphate [cytoplasm] + GDP [cytoplasm] + PAS_chr1-1_0028 [Golgi]

1157. PAS_chr1-1_0028_mature_Direct vacuol transit pathway_Apl6p_Aps3p_Apm3p_Apl5p_Vam3p_Clc1p_Chc1p_Arf1p_Swa2p_Vps1p
   4 H2O [cytoplasm] + 4 GTP [cytoplasm] + PAS_chr1-1_0028_mature [Golgi] -> 4 H+ [cytoplasm] + 4 Phosphate [cytoplasm] + 4 GDP [cytoplasm] + PAS_chr1-1_0028_folding [vacuolar membrane]

1158. GALt2_no_2_fwd_complex_formation
   PAS_chr1-1_0028_folding [vacuolar membrane] -> GALt2_no_2_fwd_complex [cytoplasm]

1159. GLCt1_no_2_fwd_complex_formation
   PAS_chr1-1_0028_folding [vacuolar membrane] -> GLCt1_no_2_fwd_complex [cytoplasm]

1160. GLUt2r_no_5_fwd_complex_formation
   PAS_chr1-1_0028_folding [vacuolar membrane] -> GLUt2r_no_5_fwd_complex [cytoplasm]

1161. GLUt2r_no_5_rvs_complex_formation
   PAS_chr1-1_0028_folding [vacuolar membrane] -> GLUt2r_no_5_rvs_complex [cytoplasm]

1162. PAS_chr1-1_0030_Post_translation_PSTA_sec_BIP_NEFS_complex
   15 H2O [cytoplasm] + 15 ATP [cytoplasm] + PAS_chr1-1_0030_translocate_3 [cytoplasm] -> 15 H+ [cytoplasm] + 15 Phosphate [cytoplasm] + 15 ADP [cytoplasm] + PAS_chr1-1_0030 [endoplasmic reticulum]

1163. PAS_chr1-1_0030_Signal peptidase
   H2O [cytoplasm] + PAS_chr1-1_0030_translocate_3 [cytoplasm] -> PAS_chr1-1_0030 [endoplasmic reticulum] + PAS_chr1-1_0030_sp [endoplasmic reticulum]

1164. PAS_chr1-1_0030_export sp to cytosol
   PAS_chr1-1_0030_sp [endoplasmic reticulum] -> PAS_chr1-1_0030_sp [cytoplasm]

1165. PAS_chr1-1_0030_M9_Survaliancecplx formation of misfoled protein_Yos9p_Hrd1p_Hrd3p
   8 Ubiquitin_for_Transfer [cytoplasm] + PAS_chr1-1_0030_M9_misf_G5 [endoplasmic reticulum] -> 8 Ubiquitin [cytoplasm] + PAS_chr1-1_0030_M9_misf_G6 [cytoplasm]

1166. PAS chr1-1 0030 M9 ERAD sec Dsk2p Rad23p Png1p Uba1p complex
   PAS_chr1-1_0030_M9_misf_G6 [cytoplasm] -> 2 N-Acetyl-D-glucosamine 1-phosphate [cytoplasm] + 7 D-Mannose [endoplasmic reticulum] + PAS_chr1-1_0030_misfolding [cytoplasm]

1167. PAS_chr1-1_0030_M8_COPII_common_ERGLA_Sec12p_Sar1p_Sec23p_Sec24p_Erv29p COPII formation
   PAS_chr1-1_0030_M8_COP_coated [endoplasmic reticulum] -> PAS_chr1-1_0030_M8_COP_coated [cytoplasm]

1168. PAS_chr1-1_0030_M8_COPII_common_ERGLA_Ypt1p_Uso1p_bug1p_Bet3p_Bet5p_Trs20p_Trs23p_Trs31p_Trs33p COPII fusion
   H2O [cytoplasm] + GTP [cytoplasm] + PAS_chr1-1_0030_M8_COP_coated [cytoplasm] -> H+ [cytoplasm] + Phosphate [cytoplasm] + GDP [cytoplasm] + PAS_chr1-1_0030_M8 [Golgi]

1169. PAS chr1-1 0030 M8 GNG G4 mature LDSV Arf1p Sec3p Sec5p Sec6p Sec8p Sec10p Sec15p Exo70p Exo84p Sec4p Chc1p Clc1p
   H2O [cytoplasm] + GTP [cytoplasm] + PAS_chr1-1_0030_M8_GNG_G4_mature [Golgi] -> H+ [cytoplasm] + Phosphate [cytoplasm] + GDP [cytoplasm] + PAS_chr1-1_0030_folding [cell envelope]

1170. ALAt2r_no_4_fwd_complex_formation
   PAS_chr1-1_0030_folding [cell envelope] -> ALAt2r_no_4_fwd_complex [cytoplasm]

1171. ALAt2r_no_4_rvs_complex_formation
   PAS_chr1-1_0030_folding [cell envelope] -> ALAt2r_no_4_rvs_complex [cytoplasm]

1172. ARGt2r_no_2_fwd_complex_formation
   PAS_chr1-1_0030_folding [cell envelope] -> ARGt2r_no_2_fwd_complex [cytoplasm]

1173. ARGt2r_no_2_rvs_complex_formation
   PAS_chr1-1_0030_folding [cell envelope] -> ARGt2r_no_2_rvs_complex [cytoplasm]

1174. ASNt2r_no_4_fwd_complex_formation
   PAS_chr1-1_0030_folding [cell envelope] -> ASNt2r_no_4_fwd_complex [cytoplasm]

1175. ASNt2r_no_4_rvs_complex_formation
   PAS_chr1-1_0030_folding [cell envelope] -> ASNt2r_no_4_rvs_complex [cytoplasm]

1176. ASPt2r_no_3_fwd_complex_formation
   PAS_chr1-1_0030_folding [cell envelope] -> ASPt2r_no_3_fwd_complex [cytoplasm]

1177. ASPt2r_no_3_rvs_complex_formation
   PAS_chr1-1_0030_folding [cell envelope] -> ASPt2r_no_3_rvs_complex [cytoplasm]

1178. CYSt2r_no_3_fwd_complex_formation
   PAS_chr1-1_0030_folding [cell envelope] -> CYSt2r_no_3_fwd_complex [cytoplasm]

1179. CYSt2r_no_3_rvs_complex_formation
   PAS_chr1-1_0030_folding [cell envelope] -> CYSt2r_no_3_rvs_complex [cytoplasm]

1180. GLNt2r_no_4_fwd_complex_formation
   PAS_chr1-1_0030_folding [cell envelope] -> GLNt2r_no_4_fwd_complex [cytoplasm]

1181. GLNt2r_no_4_rvs_complex_formation
   PAS_chr1-1_0030_folding [cell envelope] -> GLNt2r_no_4_rvs_complex [cytoplasm]

1182. GLUt2r_no_4_fwd_complex_formation
   PAS_chr1-1_0030_folding [cell envelope] -> GLUt2r_no_4_fwd_complex [cytoplasm]

1183. GLUt2r_no_4_rvs_complex_formation
   PAS_chr1-1_0030_folding [cell envelope] -> GLUt2r_no_4_rvs_complex [cytoplasm]

1184. GLYt2r_no_4_fwd_complex_formation
   PAS_chr1-1_0030_folding [cell envelope] -> GLYt2r_no_4_fwd_complex [cytoplasm]

1185. GLYt2r_no_4_rvs_complex_formation
   PAS_chr1-1_0030_folding [cell envelope] -> GLYt2r_no_4_rvs_complex [cytoplasm]

1186. HISt2r_no_3_fwd_complex_formation
   PAS_chr1-1_0030_folding [cell envelope] -> HISt2r_no_3_fwd_complex [cytoplasm]

1187. HISt2r_no_3_rvs_complex_formation
   PAS_chr1-1_0030_folding [cell envelope] -> HISt2r_no_3_rvs_complex [cytoplasm]

1188. ILEt2r_no_2_fwd_complex_formation
   PAS_chr1-1_0030_folding [cell envelope] -> ILEt2r_no_2_fwd_complex [cytoplasm]

1189. ILEt2r_no_2_rvs_complex_formation
   PAS_chr1-1_0030_folding [cell envelope] -> ILEt2r_no_2_rvs_complex [cytoplasm]

1190. LEUt2r_no_3_fwd_complex_formation
   PAS_chr1-1_0030_folding [cell envelope] -> LEUt2r_no_3_fwd_complex [cytoplasm]

1191. LEUt2r_no_3_rvs_complex_formation
   PAS_chr1-1_0030_folding [cell envelope] -> LEUt2r_no_3_rvs_complex [cytoplasm]

1192. LYSt2r_no_1_fwd_complex_formation
   PAS_chr1-1_0030_folding [cell envelope] -> LYSt2r_no_1_fwd_complex [cytoplasm]

1193. LYSt2r_no_1_rvs_complex_formation
   PAS_chr1-1_0030_folding [cell envelope] -> LYSt2r_no_1_rvs_complex [cytoplasm]

1194. METt2r_no_5_fwd_complex_formation
   PAS_chr1-1_0030_folding [cell envelope] -> METt2r_no_5_fwd_complex [cytoplasm]

1195. METt2r_no_5_rvs_complex_formation
   PAS_chr1-1_0030_folding [cell envelope] -> METt2r_no_5_rvs_complex [cytoplasm]

1196. ORNt2r_no_1_fwd_complex_formation
   PAS_chr1-1_0030_folding [cell envelope] -> ORNt2r_no_1_fwd_complex [cytoplasm]

1197. ORNt2r_no_1_rvs_complex_formation
   PAS_chr1-1_0030_folding [cell envelope] -> ORNt2r_no_1_rvs_complex [cytoplasm]

1198. PHEt2r_no_2_fwd_complex_formation
   PAS_chr1-1_0030_folding [cell envelope] -> PHEt2r_no_2_fwd_complex [cytoplasm]

1199. PHEt2r_no_2_rvs_complex_formation
   PAS_chr1-1_0030_folding [cell envelope] -> PHEt2r_no_2_rvs_complex [cytoplasm]

1200. PROt2r_no_2_fwd_complex_formation
   PAS_chr1-1_0030_folding [cell envelope] -> PROt2r_no_2_fwd_complex [cytoplasm]

1201. PROt2r_no_2_rvs_complex_formation
   PAS_chr1-1_0030_folding [cell envelope] -> PROt2r_no_2_rvs_complex [cytoplasm]

1202. SERt2r_no_5_fwd_complex_formation
   PAS_chr1-1_0030_folding [cell envelope] -> SERt2r_no_5_fwd_complex [cytoplasm]

1203. SERt2r_no_5_rvs_complex_formation
   PAS_chr1-1_0030_folding [cell envelope] -> SERt2r_no_5_rvs_complex [cytoplasm]

1204. THRt2r_no_3_fwd_complex_formation
   PAS_chr1-1_0030_folding [cell envelope] -> THRt2r_no_3_fwd_complex [cytoplasm]

1205. THRt2r_no_3_rvs_complex_formation
   PAS_chr1-1_0030_folding [cell envelope] -> THRt2r_no_3_rvs_complex [cytoplasm]

1206. TRPt2r_no_2_fwd_complex_formation
   PAS_chr1-1_0030_folding [cell envelope] -> TRPt2r_no_2_fwd_complex [cytoplasm]

1207. TRPt2r_no_2_rvs_complex_formation
   PAS_chr1-1_0030_folding [cell envelope] -> TRPt2r_no_2_rvs_complex [cytoplasm]

1208. TYRt2r_no_2_fwd_complex_formation
   PAS_chr1-1_0030_folding [cell envelope] -> TYRt2r_no_2_fwd_complex [cytoplasm]

1209. TYRt2r_no_2_rvs_complex_formation
   PAS_chr1-1_0030_folding [cell envelope] -> TYRt2r_no_2_rvs_complex [cytoplasm]

1210. VALt2r_no_2_fwd_complex_formation
   PAS_chr1-1_0030_folding [cell envelope] -> VALt2r_no_2_fwd_complex [cytoplasm]

1211. VALt2r_no_2_rvs_complex_formation
   PAS_chr1-1_0030_folding [cell envelope] -> VALt2r_no_2_rvs_complex [cytoplasm]

1212. PAS_chr1-1_0044 Signal peptidase
   H2O [cytoplasm] + PAS_chr1-1_0044_translocate_3 [cytoplasm] -> PAS_chr1-1_0044 [endoplasmic reticulum] + PAS_chr1-1_0044_sp [endoplasmic reticulum]

1213. PAS_chr1-1_0044_export sp to cytosol
   PAS_chr1-1_0044_sp [endoplasmic reticulum] -> PAS_chr1-1_0044_sp [cytoplasm]

1214. PAS chr1-1 0044 OG M1 M9 ERADM sec Sbh1p Sss1p Ssh1p Cdc48p Ubx2p Ufd1p Npl4p complex
   8 Ubiquitin_for_Transfer [cytoplasm] + PAS_chr1-1_0044_OG_M1_M9_misf_G5 [endoplasmic reticulum] -> 8 Ubiquitin [cytoplasm] + PAS_chr1-1_0044_OG_M1_M9_misf_G6 [cytoplasm]

1215. PAS chr1-1 0044 OG M1 M9 ERAD sec Dsk2p Rad23p Png1p Uba1p complex
   PAS_chr1-1_0044_OG_M1_M9_misf_G6 [cytoplasm] -> 2 N-Acetyl-D-glucosamine 1-phosphate [cytoplasm] + 8 D-Mannose [endoplasmic reticulum] + PAS_chr1-1_0044_misfolding [cytoplasm]

1216. PAS_chr1-1_0044_OG_M1_M8_COPII_common_ERGLA_Sec12p_Sar1p_Sec23p_Sec24p_Erv29p COPII formation
   PAS_chr1-1_0044_OG_M1_M8_COP_coated [endoplasmic reticulum] -> PAS_chr1-1_0044_OG_M1_M8_COP_coated [cytoplasm]

1217. PAS_chr1-1_0044_OG_M1_M8_COPII_common_ERGLA_Ypt1p_Uso1p_bug1p_Bet3p_Bet5p_Trs20p_Trs23p_Trs31p_Trs33p COPII fusion
   H2O [cytoplasm] + GTP [cytoplasm] + PAS_chr1-1_0044_OG_M1_M8_COP_coated [cytoplasm] -> H+ [cytoplasm] + Phosphate [cytoplasm] + GDP [cytoplasm] + PAS_chr1-1_0044_OG_M1_M8 [Golgi]

1218. PAS chr1-1 0044 OG M1 M8 GNG G4 GOG G1 mature GLER COPI formation Arf1p Gea2p Rer1p Erd2p Cop1p Sec26p Sec27p Sec21p Ret2p Sec28p Ret3p
   2 H2O [cytoplasm] + 2 GTP [cytoplasm] + PAS_chr1-1_0044_OG_M1_M8_GNG_G4_GOG_G1_mature [Golgi] -> 2 H+ [cytoplasm] + 2 Phosphate [cytoplasm] + 2 GDP [cytoplasm] + PAS_chr1-1_0044_OG_M1_M8_GNG_G4_GOG_G1_mature_COPI_G1 [cytoplasm]

1219. PAS chr1-1 0044 OG M1 M8 GNG G4 GOG G1 mature GLER COPI uncoating and fission Rer1p Ret2p Cop1p Sec27p Sec21p Bet1p
   PAS_chr1-1_0044_OG_M1_M8_GNG_G4_GOG_G1_mature_COPI_G1 [cytoplasm] -> PAS_chr1-1_0044_mature [endoplasmic reticulum]

1220. PAS_chr1-1_0044_OG_M1_M8_GNG_G4_GOG_G1_mature_GLER3_final demand
   PAS_chr1-1_0044_mature [endoplasmic reticulum] -> PAS_chr1-1_0044_folding [endoplasmic reticulum membrane]

1221. ACGPID_no_1_fwd_complex_formation
   PAS_chr1-1_0044_folding [endoplasmic reticulum membrane] -> ACGPID_no_1_fwd_complex [cytoplasm]

1222. Importing PAS_chr1-1_0047 into m
   PAS_chr1-1_0047_peptide [cytoplasm] -> PAS_chr1-1_0047_peptide [mitochondrion]

1223. export PAS_chr1-1_0047 subunit from m
   PAS_chr1-1_0047_subunit [mitochondrion] -> PAS_chr1-1_0047_subunit [cytoplasm]

1224. export PAS_chr1-1_0047 subunit from m
   PAS_chr1-1_0047_subunit [mitochondrion] -> PAS_chr1-1_0047_subunit [cytoplasm]

1225. Importing PAS_chr1-1_0050 into m
   PAS_chr1-1_0050_peptide [cytoplasm] -> PAS_chr1-1_0050_peptide [mitochondrion]

1226. export PAS_chr1-1_0050 subunit from m
   PAS_chr1-1_0050_subunit [mitochondrion] -> PAS_chr1-1_0050_subunit [cytoplasm]

1227. export PAS_chr1-1_0050 subunit from m
   PAS_chr1-1_0050_subunit [mitochondrion] -> PAS_chr1-1_0050_subunit [cytoplasm]

1228. PAS_chr1-1_0063_Post_translation_PSTA_sec_BIP_NEFS_complex
   17 H2O [cytoplasm] + 17 ATP [cytoplasm] + PAS_chr1-1_0063_translocate_3 [cytoplasm] -> 17 H+ [cytoplasm] + 17 Phosphate [cytoplasm] + 17 ADP [cytoplasm] + PAS_chr1-1_0063 [endoplasmic reticulum]

1229. PAS_chr1-1_0063_Signal peptidase
   H2O [cytoplasm] + PAS_chr1-1_0063_translocate_3 [cytoplasm] -> PAS_chr1-1_0063 [endoplasmic reticulum] + PAS_chr1-1_0063_sp [endoplasmic reticulum]

1230. PAS_chr1-1_0063_export sp to cytosol
   PAS_chr1-1_0063_sp [endoplasmic reticulum] -> PAS_chr1-1_0063_sp [cytoplasm]

1231. PAS_chr1-1_0063_ERADM_sec_Sbh1p_Sss1p_Ssh1p_Cdc48p_Ubx2p_Ufd1p_Npl4p_complex
   8 Ubiquitin_for_Transfer [cytoplasm] + PAS_chr1-1_0063_misf_G5 [endoplasmic reticulum] -> 8 Ubiquitin [cytoplasm] + PAS_chr1-1_0063_misf_G6 [cytoplasm]

1232. PAS_chr1-1_0063_COPII_common_ERGLA_Sec12p_Sar1p_Sec23p_Sec24p_Erv29p COPII formation
   PAS_chr1-1_0063_COP_coated [endoplasmic reticulum] -> PAS_chr1-1_0063_COP_coated [cytoplasm]

1233. PAS_chr1-1_0063_COPII_common_ERGLA_Ypt1p_Uso1p_bug1p_Bet3p_Bet5p_Trs20p_Trs23p_Trs31p_Trs33p COPII fusion
   H2O [cytoplasm] + GTP [cytoplasm] + PAS_chr1-1_0063_COP_coated [cytoplasm] -> H+ [cytoplasm] + Phosphate [cytoplasm] + GDP [cytoplasm] + PAS_chr1-1_0063 [Golgi]

1234. PAS chr1-1 0063 mature GLER COPI formation Arf1p Gea2p Rer1p Erd2p Cop1p Sec26p Sec27p Sec21p Ret2p Sec28p Ret3p
   2 H2O [cytoplasm] + 2 GTP [cytoplasm] + PAS_chr1-1_0063_mature [Golgi] -> 2 H+ [cytoplasm] + 2 Phosphate [cytoplasm] + 2 GDP [cytoplasm] + PAS_chr1-1_0063_mature_COPI_G1 [cytoplasm]

1235. PAS chr1-1 0063 mature GLER COPI uncoating and fission Rer1p Ret2p Cop1p Sec27p Sec21p Bet1p
   PAS_chr1-1_0063_mature_COPI_G1 [cytoplasm] -> PAS_chr1-1_0063_mature [endoplasmic reticulum]

1236. PAS_chr1-1_0063_mature_GLER3_final demand
   PAS_chr1-1_0063_mature [endoplasmic reticulum] -> PAS_chr1-1_0063_folding [endoplasmic reticulum membrane]

1237. NTP10_no_1_fwd_complex_formation
   PAS_chr1-1_0063_folding [endoplasmic reticulum membrane] -> NTP10_no_1_fwd_complex [cytoplasm]

1238. NTP5_no_1_fwd_complex_formation
   PAS_chr1-1_0063_folding [endoplasmic reticulum membrane] -> NTP5_no_1_fwd_complex [cytoplasm]

1239. NTP7_no_1_fwd_complex_formation
   PAS_chr1-1_0063_folding [endoplasmic reticulum membrane] -> NTP7_no_1_fwd_complex [cytoplasm]

1240. NTP9_no_1_fwd_complex_formation
   PAS_chr1-1_0063_folding [endoplasmic reticulum membrane] -> NTP9_no_1_fwd_complex [cytoplasm]

1241. NDP11_no_1_fwd_complex_formation
   PAS_chr1-1_0063_folding [endoplasmic reticulum membrane] -> NDP11_no_1_fwd_complex [cytoplasm]

1242. NDP10_no_1_fwd_complex_formation
   PAS_chr1-1_0063_folding [endoplasmic reticulum membrane] -> NDP10_no_1_fwd_complex [cytoplasm]

1243. NDP12_no_1_fwd_complex_formation
   PAS_chr1-1_0063_folding [endoplasmic reticulum membrane] -> NDP12_no_1_fwd_complex [cytoplasm]

1244. NTP4_no_1_fwd_complex_formation
   PAS_chr1-1_0063_folding [endoplasmic reticulum membrane] -> NTP4_no_1_fwd_complex [cytoplasm]

1245. ATPH1_no_1_fwd_complex_formation
   PAS_chr1-1_0063_folding [endoplasmic reticulum membrane] -> ATPH1_no_1_fwd_complex [cytoplasm]

1246. NDP1_no_1_fwd_complex_formation
   PAS_chr1-1_0063_folding [endoplasmic reticulum membrane] -> NDP1_no_1_fwd_complex [cytoplasm]

1247. NDP7_no_1_fwd_complex_formation
   PAS_chr1-1_0063_folding [endoplasmic reticulum membrane] -> NDP7_no_1_fwd_complex [cytoplasm]

1248. GTPH1_no_1_fwd_complex_formation
   PAS_chr1-1_0063_folding [endoplasmic reticulum membrane] -> GTPH1_no_1_fwd_complex [cytoplasm]

1249. NDP3_no_1_fwd_complex_formation
   PAS_chr1-1_0063_folding [endoplasmic reticulum membrane] -> NDP3_no_1_fwd_complex [cytoplasm]

1250. UTPH1_no_1_fwd_complex_formation
   PAS_chr1-1_0063_folding [endoplasmic reticulum membrane] -> UTPH1_no_1_fwd_complex [cytoplasm]

1251. PAS_chr1-1_0069_Post_translation_PSTA_sec_BIP_NEFS_complex
   14 H2O [cytoplasm] + 14 ATP [cytoplasm] + PAS_chr1-1_0069_translocate_3 [cytoplasm] -> 14 H+ [cytoplasm] + 14 Phosphate [cytoplasm] + 14 ADP [cytoplasm] + PAS_chr1-1_0069 [endoplasmic reticulum]

1252. PAS_chr1-1_0069_Signal peptidase
   H2O [cytoplasm] + PAS_chr1-1_0069_translocate_3 [cytoplasm] -> PAS_chr1-1_0069 [endoplasmic reticulum] + PAS_chr1-1_0069_sp [endoplasmic reticulum]

1253. PAS_chr1-1_0069_export sp to cytosol
   PAS_chr1-1_0069_sp [endoplasmic reticulum] -> PAS_chr1-1_0069_sp [cytoplasm]

1254. PAS chr1-1 0069 OG M1 M9 ERADM sec Sbh1p Sss1p Ssh1p Cdc48p Ubx2p Ufd1p Npl4p complex
   8 Ubiquitin_for_Transfer [cytoplasm] + PAS_chr1-1_0069_OG_M1_M9_misf_G5 [endoplasmic reticulum] -> 8 Ubiquitin [cytoplasm] + PAS_chr1-1_0069_OG_M1_M9_misf_G6 [cytoplasm]

1255. PAS chr1-1 0069 OG M1 M9 ERAD sec Dsk2p Rad23p Png1p Uba1p complex
   PAS_chr1-1_0069_OG_M1_M9_misf_G6 [cytoplasm] -> 2 N-Acetyl-D-glucosamine 1-phosphate [cytoplasm] + 8 D-Mannose [endoplasmic reticulum] + PAS_chr1-1_0069_misfolding [cytoplasm]

1256. PAS_chr1-1_0069_OG_M1_M8_COPII_common_ERGLA_Sec12p_Sar1p_Sec23p_Sec24p_Erv29p COPII formation
   PAS_chr1-1_0069_OG_M1_M8_COP_coated [endoplasmic reticulum] -> PAS_chr1-1_0069_OG_M1_M8_COP_coated [cytoplasm]

1257. PAS_chr1-1_0069_OG_M1_M8_COPII_common_ERGLA_Ypt1p_Uso1p_bug1p_Bet3p_Bet5p_Trs20p_Trs23p_Trs31p_Trs33p COPII fusion
   H2O [cytoplasm] + GTP [cytoplasm] + PAS_chr1-1_0069_OG_M1_M8_COP_coated [cytoplasm] -> H+ [cytoplasm] + Phosphate [cytoplasm] + GDP [cytoplasm] + PAS_chr1-1_0069_OG_M1_M8 [Golgi]

1258. PAS chr1-1 0069 OG M1 M8 GNG G4 GOG G1 mature GLER COPI formation Arf1p Gea2p Rer1p Erd2p Cop1p Sec26p Sec27p Sec21p Ret2p Sec28p Ret3p
   2 H2O [cytoplasm] + 2 GTP [cytoplasm] + PAS_chr1-1_0069_OG_M1_M8_GNG_G4_GOG_G1_mature [Golgi] -> 2 H+ [cytoplasm] + 2 Phosphate [cytoplasm] + 2 GDP [cytoplasm] + PAS_chr1-1_0069_OG_M1_M8_GNG_G4_GOG_G1_mature_COPI_G1 [cytoplasm]

1259. PAS chr1-1 0069 OG M1 M8 GNG G4 GOG G1 mature GLER COPI uncoating and fission Rer1p Ret2p Cop1p Sec27p Sec21p Bet1p
   PAS_chr1-1_0069_OG_M1_M8_GNG_G4_GOG_G1_mature_COPI_G1 [cytoplasm] -> PAS_chr1-1_0069_mature [endoplasmic reticulum]

1260. PAS_chr1-1_0069_OG_M1_M8_GNG_G4_GOG_G1_mature_GLER3_final demand
   PAS_chr1-1_0069_mature [endoplasmic reticulum] -> PAS_chr1-1_0069_folding [endoplasmic reticulum membrane]

1261. GLYCt2_no_1_fwd_complex_formation
   PAS_chr1-1_0069_folding [endoplasmic reticulum membrane] -> GLYCt2_no_1_fwd_complex [cytoplasm]

1262. PAS_chr1-1_0081_Post_translation_PSTA_sec_BIP_NEFS_complex
   8 H2O [cytoplasm] + 8 ATP [cytoplasm] + PAS_chr1-1_0081_translocate_3 [cytoplasm] -> 8 H+ [cytoplasm] + 8 Phosphate [cytoplasm] + 8 ADP [cytoplasm] + PAS_chr1-1_0081 [endoplasmic reticulum]

1263. PAS_chr1-1_0081_Signal peptidase
   H2O [cytoplasm] + PAS_chr1-1_0081_translocate_3 [cytoplasm] -> PAS_chr1-1_0081 [endoplasmic reticulum] + PAS_chr1-1_0081_sp [endoplasmic reticulum]

1264. PAS_chr1-1_0081_export sp to cytosol
   PAS_chr1-1_0081_sp [endoplasmic reticulum] -> PAS_chr1-1_0081_sp [cytoplasm]

1265. PAS_chr1-1_0081_Survaliancecplx formation of misfoled protein_Yos9p_Hrd1p_Hrd3p
   8 Ubiquitin_for_Transfer [cytoplasm] + PAS_chr1-1_0081_misf_G5 [endoplasmic reticulum] -> 8 Ubiquitin [cytoplasm] + PAS_chr1-1_0081_misf_G6 [cytoplasm]

1266. PAS_chr1-1_0081_COPII_common_ERGLA_Sec12p_Sar1p_Sec23p_Sec24p_Erv29p COPII formation
   PAS_chr1-1_0081_COP_coated [endoplasmic reticulum] -> PAS_chr1-1_0081_COP_coated [cytoplasm]

1267. PAS_chr1-1_0081_COPII_common_ERGLA_Ypt1p_Uso1p_bug1p_Bet3p_Bet5p_Trs20p_Trs23p_Trs31p_Trs33p COPII fusion
   H2O [cytoplasm] + GTP [cytoplasm] + PAS_chr1-1_0081_COP_coated [cytoplasm] -> H+ [cytoplasm] + Phosphate [cytoplasm] + GDP [cytoplasm] + PAS_chr1-1_0081 [Golgi]

1268. PAS chr1-1 0081 mature transportFromGolgiToOthercompartment
   PAS_chr1-1_0081_mature [Golgi] -> PAS_chr1-1_0081_folding [mitochondrion]

1269. H2Stm_no_1_fwd_complex_formation
   PAS_chr1-1_0081_folding [mitochondrion] -> H2Stm_no_1_fwd_complex [cytoplasm]

1270. H2Stm_no_1_rvs_complex_formation
   PAS_chr1-1_0081_folding [mitochondrion] -> H2Stm_no_1_rvs_complex [cytoplasm]

1271. OAAt2m_no_1_fwd_complex_formation
   PAS_chr1-1_0081_folding [mitochondrion] -> OAAt2m_no_1_fwd_complex [cytoplasm]

1272. PAS_chr1-1_0103 Signal peptidase
   H2O [cytoplasm] + PAS_chr1-1_0103_translocate_3 [cytoplasm] -> PAS_chr1-1_0103 [endoplasmic reticulum] + PAS_chr1-1_0103_sp [endoplasmic reticulum]

1273. PAS_chr1-1_0103_export sp to cytosol
   PAS_chr1-1_0103_sp [endoplasmic reticulum] -> PAS_chr1-1_0103_sp [cytoplasm]

1274. PAS_chr1-1_0103_OG_M1_M9_Survaliancecplx formation of misfoled protein_Yos9p_Hrd1p_Hrd3p
   8 Ubiquitin_for_Transfer [cytoplasm] + PAS_chr1-1_0103_OG_M1_M9_misf_G5 [endoplasmic reticulum] -> 8 Ubiquitin [cytoplasm] + PAS_chr1-1_0103_OG_M1_M9_misf_G6 [cytoplasm]

1275. PAS chr1-1 0103 OG M1 M9 ERAD sec Dsk2p Rad23p Png1p Uba1p complex
   PAS_chr1-1_0103_OG_M1_M9_misf_G6 [cytoplasm] -> 2 N-Acetyl-D-glucosamine 1-phosphate [cytoplasm] + 9 D-Mannose [endoplasmic reticulum] + PAS_chr1-1_0103_misfolding [cytoplasm]

1276. PAS_chr1-1_0103_OG_M1_M8_COPII_common_ERGLA_Sec12p_Sar1p_Sec23p_Sec24p_Erv29p COPII formation
   PAS_chr1-1_0103_OG_M1_M8_COP_coated [endoplasmic reticulum] -> PAS_chr1-1_0103_OG_M1_M8_COP_coated [cytoplasm]

1277. PAS_chr1-1_0103_OG_M1_M8_COPII_common_ERGLA_Ypt1p_Uso1p_Bet3p_Bet5p_Trs20p_Trs23p_Trs31p_Trs33p COPII fusion
   H2O [cytoplasm] + GTP [cytoplasm] + PAS_chr1-1_0103_OG_M1_M8_COP_coated [cytoplasm] -> H+ [cytoplasm] + Phosphate [cytoplasm] + GDP [cytoplasm] + PAS_chr1-1_0103_OG_M1_M8 [Golgi]

1278. PAS chr1-1 0103 OG M1 M8 GNG G4 GOG G1 mature HDSVI Arf1p Pep12p Swa2p Chc1p Clc1p Apl4p Apl2p Apm1p Aps1p
   H2O [cytoplasm] + GTP [cytoplasm] + PAS_chr1-1_0103_OG_M1_M8_GNG_G4_GOG_G1_mature [Golgi] -> H+ [cytoplasm] + Phosphate [cytoplasm] + GDP [cytoplasm] + PAS_chr1-1_0103_OG_M1_M8_GNG_G4_GOG_G1_mature [cell envelope]

1279. PAS chr1-1 0103 OG M1 M8 GNG G4 GOG G1 mature HDSVII Vps1p Chc1p Clc1p
   H2O [cytoplasm] + GTP [cytoplasm] + PAS_chr1-1_0103_OG_M1_M8_GNG_G4_GOG_G1_mature [cell envelope] -> H+ [cytoplasm] + Phosphate [cytoplasm] + GDP [cytoplasm] + PAS_chr1-1_0103_folding [extracellular]

1280. CHTNDA_no_1_fwd_complex_formation
   PAS_chr1-1_0103_folding [extracellular] -> CHTNDA_no_1_fwd_complex [cytoplasm]

1281. CHTNDAe_no_1_fwd_complex_formation
   PAS_chr1-1_0103_folding [extracellular] -> CHTNDAe_no_1_fwd_complex [cytoplasm]

1282. PAS_chr1-1_0117_Post_translation_PSTA_sec_BIP_NEFS_complex
   31 H2O [cytoplasm] + 31 ATP [cytoplasm] + PAS_chr1-1_0117_translocate_3 [cytoplasm] -> 31 H+ [cytoplasm] + 31 Phosphate [cytoplasm] + 31 ADP [cytoplasm] + PAS_chr1-1_0117 [endoplasmic reticulum]

1283. PAS_chr1-1_0117_Signal peptidase
   H2O [cytoplasm] + PAS_chr1-1_0117_translocate_3 [cytoplasm] -> PAS_chr1-1_0117 [endoplasmic reticulum] + PAS_chr1-1_0117_sp [endoplasmic reticulum]

1284. PAS_chr1-1_0117_export sp to cytosol
   PAS_chr1-1_0117_sp [endoplasmic reticulum] -> PAS_chr1-1_0117_sp [cytoplasm]

1285. PAS_chr1-1_0117_Survaliancecplx formation of misfoled protein_Yos9p_Hrd1p_Hrd3p
   8 Ubiquitin_for_Transfer [cytoplasm] + PAS_chr1-1_0117_misf_G5 [endoplasmic reticulum] -> 8 Ubiquitin [cytoplasm] + PAS_chr1-1_0117_misf_G6 [cytoplasm]

1286. PAS_chr1-1_0117_COPII_common_ERGLA_Sec12p_Sar1p_Sec23p_Sec24p_Erv29p COPII formation
   PAS_chr1-1_0117_COP_coated [endoplasmic reticulum] -> PAS_chr1-1_0117_COP_coated [cytoplasm]

1287. PAS_chr1-1_0117_COPII_common_ERGLA_Ypt1p_Uso1p_bug1p_Bet3p_Bet5p_Trs20p_Trs23p_Trs31p_Trs33p COPII fusion
   H2O [cytoplasm] + GTP [cytoplasm] + PAS_chr1-1_0117_COP_coated [cytoplasm] -> H+ [cytoplasm] + Phosphate [cytoplasm] + GDP [cytoplasm] + PAS_chr1-1_0117 [Golgi]

1288. PAS chr1-1 0117 mature LDSV Arf1p Sec3p Sec5p Sec6p Sec8p Sec10p Sec15p Exo70p Exo84p Sec4p Chc1p Clc1p
   H2O [cytoplasm] + GTP [cytoplasm] + PAS_chr1-1_0117_mature [Golgi] -> H+ [cytoplasm] + Phosphate [cytoplasm] + GDP [cytoplasm] + PAS_chr1-1_0117_folding [cell envelope]

1289. NTP1_no_7_fwd_complex_formation
   PAS_chr1-1_0117_folding [cell envelope] -> NTP1_no_7_fwd_complex [cytoplasm]

1290. Importing PAS_chr1-1_0124 into m
   PAS_chr1-1_0124_peptide [cytoplasm] -> PAS_chr1-1_0124_peptide [mitochondrion]

1291. export PAS_chr1-1_0124 subunit from m
   PAS_chr1-1_0124_subunit [mitochondrion] -> PAS_chr1-1_0124_subunit [cytoplasm]

1292. export PAS_chr1-1_0124 subunit from m
   PAS_chr1-1_0124_subunit [mitochondrion] -> PAS_chr1-1_0124_subunit [cytoplasm]

1293. PAS_chr1-1_0127 Signal peptidase
   H2O [cytoplasm] + PAS_chr1-1_0127_translocate_3 [cytoplasm] -> PAS_chr1-1_0127 [endoplasmic reticulum] + PAS_chr1-1_0127_sp [endoplasmic reticulum]

1294. PAS_chr1-1_0127_export sp to cytosol
   PAS_chr1-1_0127_sp [endoplasmic reticulum] -> PAS_chr1-1_0127_sp [cytoplasm]

1295. PAS_chr1-1_0127_M9_Survaliancecplx formation of misfoled protein_Yos9p_Hrd1p_Hrd3p
   8 Ubiquitin_for_Transfer [cytoplasm] + PAS_chr1-1_0127_M9_misf_G5 [endoplasmic reticulum] -> 8 Ubiquitin [cytoplasm] + PAS_chr1-1_0127_M9_misf_G6 [cytoplasm]

1296. PAS chr1-1 0127 M9 ERAD sec Dsk2p Rad23p Png1p Uba1p complex
   PAS_chr1-1_0127_M9_misf_G6 [cytoplasm] -> 2 N-Acetyl-D-glucosamine 1-phosphate [cytoplasm] + 7 D-Mannose [endoplasmic reticulum] + PAS_chr1-1_0127_misfolding [cytoplasm]

1297. PAS_chr1-1_0127_M8_COPII_common_ERGLA_Sec12p_Sar1p_Sec23p_Sec24p_Erv29p COPII formation
   PAS_chr1-1_0127_M8_COP_coated [endoplasmic reticulum] -> PAS_chr1-1_0127_M8_COP_coated [cytoplasm]

1298. PAS_chr1-1_0127_M8_COPII_common_ERGLA_Ypt1p_Uso1p_Bet3p_Bet5p_Trs20p_Trs23p_Trs31p_Trs33p COPII fusion
   H2O [cytoplasm] + GTP [cytoplasm] + PAS_chr1-1_0127_M8_COP_coated [cytoplasm] -> H+ [cytoplasm] + Phosphate [cytoplasm] + GDP [cytoplasm] + PAS_chr1-1_0127_M8 [Golgi]

1299. PAS chr1-1 0127 M8 GNG G4 mature HDSVI Arf1p Pep12p Swa2p Chc1p Clc1p Apl4p Apl2p Apm1p Aps1p
   H2O [cytoplasm] + GTP [cytoplasm] + PAS_chr1-1_0127_M8_GNG_G4_mature [Golgi] -> H+ [cytoplasm] + Phosphate [cytoplasm] + GDP [cytoplasm] + PAS_chr1-1_0127_M8_GNG_G4_mature [cell envelope]

1300. PAS chr1-1 0127 M8 GNG G4 mature HDSVII Vps1p Chc1p Clc1p
   H2O [cytoplasm] + GTP [cytoplasm] + PAS_chr1-1_0127_M8_GNG_G4_mature [cell envelope] -> H+ [cytoplasm] + Phosphate [cytoplasm] + GDP [cytoplasm] + PAS_chr1-1_0127_folding [extracellular]

1301. BBHOX_no_1_fwd_complex_formation
   PAS_chr1-1_0127_folding [extracellular] -> BBHOX_no_1_fwd_complex [cytoplasm]

1302. Importing PAS_chr1-1_0129 into m
   PAS_chr1-1_0129_peptide [cytoplasm] -> PAS_chr1-1_0129_peptide [mitochondrion]

1303. export PAS_chr1-1_0129 subunit from m
   PAS_chr1-1_0129_subunit [mitochondrion] -> PAS_chr1-1_0129_subunit [cytoplasm]

1304. export PAS_chr1-1_0129 subunit from m
   PAS_chr1-1_0129_subunit [mitochondrion] -> PAS_chr1-1_0129_subunit [cytoplasm]

1305. Importing PAS_chr1-1_0155 into n
   PAS_chr1-1_0155_peptide [cytoplasm] -> PAS_chr1-1_0155_peptide [nucleus]

1306. export PAS_chr1-1_0155 subunit from n
   PAS_chr1-1_0155_subunit [nucleus] -> PAS_chr1-1_0155_subunit [cytoplasm]

1307. export PAS_chr1-1_0155 subunit from n
   PAS_chr1-1_0155_subunit [nucleus] -> PAS_chr1-1_0155_subunit [cytoplasm]

1308. PAS_chr1-1_0158_Post_translation_PSTA_sec_BIP_NEFS_complex
   7 H2O [cytoplasm] + 7 ATP [cytoplasm] + PAS_chr1-1_0158_translocate_3 [cytoplasm] -> 7 H+ [cytoplasm] + 7 Phosphate [cytoplasm] + 7 ADP [cytoplasm] + PAS_chr1-1_0158 [endoplasmic reticulum]

1309. PAS_chr1-1_0158_Signal peptidase
   H2O [cytoplasm] + PAS_chr1-1_0158_translocate_3 [cytoplasm] -> PAS_chr1-1_0158 [endoplasmic reticulum] + PAS_chr1-1_0158_sp [endoplasmic reticulum]

1310. PAS_chr1-1_0158_export sp to cytosol
   PAS_chr1-1_0158_sp [endoplasmic reticulum] -> PAS_chr1-1_0158_sp [cytoplasm]

1311. PAS_chr1-1_0158_Survaliancecplx formation of misfoled protein_Yos9p_Hrd1p_Hrd3p
   8 Ubiquitin_for_Transfer [cytoplasm] + PAS_chr1-1_0158_misf_G5 [endoplasmic reticulum] -> 8 Ubiquitin [cytoplasm] + PAS_chr1-1_0158_misf_G6 [cytoplasm]

1312. PAS_chr1-1_0158_COPII_common_ERGLA_Sec12p_Sar1p_Sec23p_Sec24p_Erv29p COPII formation
   PAS_chr1-1_0158_COP_coated [endoplasmic reticulum] -> PAS_chr1-1_0158_COP_coated [cytoplasm]

1313. PAS_chr1-1_0158_COPII_common_ERGLA_Ypt1p_Uso1p_bug1p_Bet3p_Bet5p_Trs20p_Trs23p_Trs31p_Trs33p COPII fusion
   H2O [cytoplasm] + GTP [cytoplasm] + PAS_chr1-1_0158_COP_coated [cytoplasm] -> H+ [cytoplasm] + Phosphate [cytoplasm] + GDP [cytoplasm] + PAS_chr1-1_0158 [Golgi]

1314. PAS chr1-1 0158 mature LDSV Arf1p Sec3p Sec5p Sec6p Sec8p Sec10p Sec15p Exo70p Exo84p Sec4p Chc1p Clc1p
   H2O [cytoplasm] + GTP [cytoplasm] + PAS_chr1-1_0158_mature [Golgi] -> H+ [cytoplasm] + Phosphate [cytoplasm] + GDP [cytoplasm] + PAS_chr1-1_0158_folding [cell envelope]

1315. NH4ti_no_1_fwd_complex_formation
   PAS_chr1-1_0158_folding [cell envelope] -> NH4ti_no_1_fwd_complex [cytoplasm]

1316. Importing PAS_chr1-1_0169 into m
   PAS_chr1-1_0169_peptide [cytoplasm] -> PAS_chr1-1_0169_peptide [mitochondrion]

1317. export PAS_chr1-1_0169 subunit from m
   PAS_chr1-1_0169_subunit [mitochondrion] -> PAS_chr1-1_0169_subunit [cytoplasm]

1318. export PAS_chr1-1_0169 subunit from m
   PAS_chr1-1_0169_subunit [mitochondrion] -> PAS_chr1-1_0169_subunit [cytoplasm]

1319. PAS_chr1-1_0172_Post_translation_PSTA_sec_BIP_NEFS_complex
   3 H2O [cytoplasm] + 3 ATP [cytoplasm] + PAS_chr1-1_0172_translocate_3 [cytoplasm] -> 3 H+ [cytoplasm] + 3 Phosphate [cytoplasm] + 3 ADP [cytoplasm] + PAS_chr1-1_0172 [endoplasmic reticulum]

Subsystem: Transport